One subsystem of mergedModel (LewisLabUCSD/celegans_reconciliation), a genome-scale metabolic model of Caenorhabditis elegans: 10 reactions and 10 genes.

- 2 H+ + L-tryptophan + O2 -> L-Formylkynurenine in the cytosol. Tryptophan 2,3-dioxygenase (EC 1.13.11.11, 1.13.11.52), encoded by tdo-2. Synonyms: Tryptophan peroxidase, Tryptamin 2,3-dioxygenase, Tryptophan oxygenase, Tryptophanase, Tryptophan pyrrolase
proteins: MONOMER909-2920
citations:
- L-Formylkynurenine + H2O -> L-Kynurenine + Formate + 3 H+ in the cytosol. Arylformamidase (EC 3.5.1.9), encoded by afmd-1. Synonyms: Formylkynureninase, Formylase, Kynurenine formamidase
proteins: D2024.2
citations:
- L-Kynurenine + H+ + NADPH + O2 -> H2O + 3-Hydroxy-L-kynurenine + NADP+ in the cytosol. Kynurenine 3-monooxygenase (EC 1.14.13.9), encoded by kmo-1. Synonyms: Kynurenine 3-hydroxylase
proteins: R07B7.5
citations:
- H2O + 3-Hydroxy-L-kynurenine <-> 3-Hydroxyanthranilate + H+ + L-alanine in the cytosol. HKYNH c (EC 3.7.1.3), encoded by kynu-1. Synonyms: none
proteins: C15H9.7
citations:
- 3-Hydroxyanthranilate + O2 -> 2-Amino-3-carboxymuconate semialdehyde + H+ in the cytosol. 3-hydroxyanthranilate 3,4-dioxygenase (EC 1.13.11.6), encoded by haao-1. Synonyms: 3-hydroxyanthranilic acid oxidase, 3-hydroxyanthranilic acid dioxygenase, 3-hydroxyanthranilate oxygenase
proteins: K06A4.5
citations:
- 2-Amino-3-carboxymuconate semialdehyde + H+ -> CO2 + 2-Aminomuconate 6-semialdehyde in the cytosol. Aminocarboxymuconate-semialdehyde decarboxylase (EC 4.1.1.45), encoded by acsd-1. Synonyms: Picolinic acid decarboxylase
proteins: MONOMER909-3157
citations:
- H2O + 2-Aminomuconate 6-semialdehyde + NAD+ -> 2-Aminomuconate + 2 H+ + NADH in the cytosol. Aminomuconate-semialdehyde dehydrogenase (EC 1.2.1.32), encoded by alh-10. Synonyms: none
proteins: C54D1.4
citations:
- H2O + 2-Aminomuconate + H+ + NADH -> ammonia + 2-Oxoadipate + NAD+ in the cytosol. 2-aminomuconate reductase, no gene assigned. Synonyms: none
citations:
- L-tryptophan + Tetrahydrobiopterin + O2 -> Tetrahydrobiopterin-4a-carbinolamine + 5-Hydroxy-L-tryptophan in the cytosol. Tryptophan 5-monooxygenase, encoded by tph-1. Synonyms: Tryptophan 5-hydroxylase,
proteins: ZK1290.2
citations:
- H+ + 5-Hydroxy-L-tryptophan -> CO2 + Serotonin in the cytosol. Aromatic-L-amino-acid decarboxylase (EC 4.1.1.28), encoded by (bas-1) or (basl-1). Synonyms: Hydroxytryptophan decarboxylase, Tryptophan decarboxylase, DOPA decarboxylase
proteins: C05D2.4, C05D2.3
citations:

Subsystem: tryptophan metabolism